One subsystem of 387090.0 (lanl/friendlyNets), a genome-scale metabolic model of Phocaeicola coprophilus: 22 reactions and 12 genes.
The model file names no subsystems; reactions are grouped by the subsystem or pathway that their identifiers have in BiGG, VMH, KEGG or MetaCyc, so a group may be only a fragment of its pathway.

reaction | equation | compartment | EC | gene rule | PMID
ATP:cob(I)yrinic acid-a,c-diamide Cobeta-adenosyltransferase | Cob(I)yrinate diamide + ATP + H+ => Triphosphate + Adenosyl cobyrinate diamide | cytosol | 2.5.1.17 | QRO24056.1 | -
adenosylcobyric acid synthase (glutamine-hydrolysing) | 4 H2O + 4 ATP + 4 L-Glutamine + Adenosyl cobyrinate diamide => 4 ADP + 4 Phosphate + 4 L-Glutamate + 4 H+ + Adenosylcobyric acid | cytosol | 6.3.5.10 | QRO25767.1 | -
L-Glutamate:tRNA(Glu) ligase (AMP-forming) | tRNA-Glu + ATP + L-Glutamate => L-Glutamyl-tRNA-Glu + PPi + AMP + H+ | cytosol | 6.1.1.17, 6.1.1.24 | QRO24129.1 | -
adenosylcobyric acid:(R)-1-aminopropan-2-yl phosphate ligase | (R)-1-Aminopropan-2-yl phosphate + Adenosylcobyric acid + ATP => Adenosyl cobinamide phosphate + ADP + Phosphate + H+ | cytosol | 6.3.1.10 | QRO25769.1 | -
Adenosyl cobinamide phosphate guanyltransferase | GTP + Adenosyl cobinamide phosphate => Adenosylcobinamide-GDP + PPi + H+ | cytosol | 2.7.7.62 | QRO25792.1 | -
Adenosylcobalamin 5'-phosphate synthase | alpha-Ribazole + Adenosylcobinamide-GDP <=> Calomide + H+ + GMP | cytosol | 2.7.8.26 | QRO25790.1 | -
adenosylcobyric acid:(R)-1-aminopropan-2-ol ligase (ADP-forming) | 1-Aminopropan-2-ol + ATP + Adenosylcobyric acid => ADP + Phosphate + H+ + Adenosyl cobinamide | cytosol | 6.3.1.10 | QRO25769.1 | -
Adenosyl cobinamide kinase | Adenosyl cobinamide + ATP => ADP + H+ + Adenosyl cobinamide phosphate | cytosol | 2.7.1.156 | QRO25792.1 | -
rxn04413 | GTP + Adenosyl cobinamide => GDP + H+ + Adenosyl cobinamide phosphate | cytosol | 2.7.1.156 | QRO25792.1 | -
L-threonine-O-3-phosphate carboxy-lyase | L-Threonine phosphate + H+ => CO2 + (R)-1-Aminopropan-2-yl phosphate | cytosol | 4.1.1.81 | QRO25768.1 | -
hydrogenobyrinic-acid-a,c-diamide:cobalt cobalt-ligase (ADP-forming) | Co2+ + Hydrogenobyrinate diamide + H2O + ATP => Cob(II)yrinate diamide + ADP + Phosphate + 2 H+ | cytosol | 6.6.1.2 | QRO25443.1 | -
ATP:cobinamide Cobeta-adenosyltransferase | Cobinamide + ATP + H+ => Triphosphate + Adenosyl cobinamide | cytosol | 2.5.1.17 | QRO24056.1 | -
ATP:cob(I)alamin Co-beta-adenosyltransferase | ATP + Cbl => Calomide + Triphosphate | cytosol | 2.5.1.17 | QRO24056.1 | -
cobyrinate:L-glutamine amido-ligase (ADP-forming) | Cobyrinate + 2 H2O + 2 ATP + 2 L-Glutamine => 2 ADP + 2 Phosphate + 2 L-Glutamate + 2 H+ + Cob(II)yrinate diamide | cytosol | 6.3.5.11 | QRO25766.1 | -
Nicotinate-nucleotide:dimethylbenzimidazole phospho-D-ribosyltransferase | Dimethylbenzimidazole + Nicotinate ribonucleotide <=> H+ + Niacin + alpha-Ribazole 5'-phosphate | cytosol | 2.4.2.21 | QRO25791.1 | -
alpha-ribazole 5-phosphate phosphatase | alpha-Ribazole 5'-phosphate + H2O => alpha-Ribazole + Phosphate | cytosol | 3.1.3.73 | QRO25789.1 | -
5-aminolevulinate hydro-lyase (adding 5-aminolevulinate and cyclizing; porphobilinogen-forming) | 2 5-Aminolevulinate => 2 H2O + H+ + Porphobilinogen | cytosol | 4.2.1.24 | - | -
porphobilinogen:(4-[2-carboxyethyl]-3-[carboxymethyl]pyrrol-2-yl)methyltransferase (hydrolysing) | 4 Porphobilinogen + H2O => 4 NH3 + Hydroxymethylbilane | cytosol | 2.5.1.61, 4.3.1.8 | - | -
Hydroxymethylbilane hydro-lyase(cyclizing) | Hydroxymethylbilane <=> UroporphyrinogenIII + H2O | cytosol | 4.2.1.75 | QRO24214.1 | -
S-Adenosyl-L-methionine:uroporphyrin-III C-methyltransferase | 2 S-Adenosyl-L-methionine + UroporphyrinogenIII => 2 S-Adenosyl-homocysteine + H+ + Precorrin 2 | cytosol | 2.1.1.107 | - | -
S-Adenosyl-L-methionine:uroporphyrin-III C-methyltransferase | Precorrin 2 + NAD => Sirohydrochlorin + NADH + 2 H+ | cytosol | 1.3.1.76 | - | -
S-Adenosyl-L-methionine:uroporphyrin-III C-methyltransferase | Sirohydrochlorin + Fe2+ => 2 H+ + Siroheme | cytosol | 4.99.1.4 | - | -

Subsystem: Porphyrin and chlorophyll metabolism